Terpenoid backbone biosynthesis in Coprococcus sp. ART55/1
Subsystem of Path2Models BMID000000142433, a genome-scale metabolic model of Coprococcus sp. ART55/1. It holds 10 reactions and 9 genes.
The model assigns no subsystems; reactions are grouped by the KEGG pathway of their KEGG reaction, so a group may be only a fragment of its pathway. Arrows are two-way because the pipeline did not curate directions.

1. 1-Deoxy-D-xylulose-5-phosphate pyruvate-lyase (carboxylating) (MNXR1819_i), EC 2.2.1.7
   H(+) + pyruvate + D-glyceraldehyde 3-phosphate <-> CO(2) + 1-deoxy-D-xylulose 5-phosphate(2-)  (intracellular)
   Genes: CCU_06910 or CCU_16750

2. 1-Deoxy-D-xylulose-5-phosphate isomeroreductase (MNXR1818_i), EC 1.1.1.267
   H(+) + NADPH + 1-deoxy-D-xylulose 5-phosphate(2-) <-> 2-C-methyl-D-erythritol 4-phosphate(2-) + NADP(+)  (intracellular)
   Genes: CCU_24760

3. CTP: 2-C-Methyl-D-erythritol 4-phosphate cytidylyltransferase (MNXR3483_i), EC 2.7.7.60
   H(+) + diphosphate(3-) + 4-CDP-2-C-methyl-D-erythritol(2-) <-> H(+) + 2-C-methyl-D-erythritol 4-phosphate(2-) + CTP(3-)  (intracellular)
   Genes: CCU_11440

4. ATP:4-(Cytidine 5'-diphospho)-2-C-methyl-D-erythritol 2-phosphotransferase (MNXR1102_i), EC 2.7.1.148
   H(+) + 4-CDP-2-C-methyl-D-erythritol 2-phosphate + ADP <-> 4-CDP-2-C-methyl-D-erythritol(2-) + ATP  (intracellular)
   Genes: CCU_20160

5. (E)-4-hydroxy-3-methylbut-2-en-1-yl-diphosphate:oxidized ferredoxin oxidoreductase (hydrating) (MNXR57061_i), EC 1.17.7.1
   H(+) + 2-C-methyl-D-erythritol 2,4-cyclic diphosphate(2-) + 2 reduced ferredoxin <-> 2 oxidized ferredoxin + H2O + 1-hydroxy-2-methyl-2-(E)-butenyl 4-diphosphate  (intracellular)
   Genes: CCU_24780

6. GPPSYN-RXN (MNXR55238_i), EC 2.5.1.1, 2.5.1.10, 2.5.1.29
   Dimethylallyl diphosphate + Isopentenyl diphosphate <-> Geranyl diphosphate + diphosphate(3-)  (intracellular)
   Genes: CCU_06920

7. Geranyl-diphosphate:isopentenyl-diphosphate geranyltrans-transferase (MNXR55607_i), EC 2.5.1.1, 2.5.1.10, 2.5.1.29
   Geranyl diphosphate + Isopentenyl diphosphate <-> diphosphate(3-) + Farnesyl diphosphate  (intracellular)
   Genes: CCU_06920

8. (2E,6E)-farnesyl-diphosphate:isopentenyl-diphosphate cistransferase (adding 8 isopentenyl units) (MNXR55990_i), EC 2.5.1.31
   Farnesyl diphosphate + 8 Isopentenyl diphosphate <-> 8 diphosphate(3-) + Undecaprenyl diphosphate  (intracellular)
   Genes: CCU_24740

9. trans,trans-Farnesyl-diphosphate:isopentenyl-diphosphate farnesyltranstransferase (MNXR55435_i), EC 2.5.1.29
   Farnesyl diphosphate + Isopentenyl diphosphate <-> diphosphate(3-) + Geranylgeranyl diphosphate  (intracellular)
   Genes: CCU_06920

10. (2E,6E)-farnesyl-diphosphate:isopentenyl-diphosphate farnesyltranstransferase (adding 4 isopentenyl units) (MNXR57009_i), EC 2.5.1.30
   Farnesyl diphosphate + 4 Isopentenyl diphosphate <-> 4 diphosphate(3-) + all-trans-Heptaprenyl diphosphate  (intracellular)
   Genes: CCU_00190